GCA_000828055.2 (dienerlab/2026_strain_course): androstenedione degradation II (anaerobic)
Organism: an organism or community that the file does not name
38 reactions and 10 genes.

reaction | equation | compartment | EC | gene rule | PMID
Succinyl-CoA:acetyl-CoA C-acyltransferase | CoA + 3-Oxoadipyl-CoA -> Acetyl-CoA + Succinyl-CoA | cytosol | 2.3.1.16, 2.3.1.9 | CP010523_2_1381 or CP010523_2_2150 or CP010523_2_2710 or CP010523_2_2763 or CP010523_2_2782 or CP010523_2_4885 or CP010523_2_843 | -
acetyl-CoA:propanoyl-CoA 2-C-acetyltransferase | Acetyl-CoA + Propionyl-CoA <-> CoA + 2-Methylacetoacetyl-CoA | cytosol | 2.3.1.16, 2.3.1.9 | CP010523_2_1381 or CP010523_2_2150 or CP010523_2_2710 or CP010523_2_2763 or CP010523_2_2782 or CP010523_2_4885 or CP010523_2_843 | -
butanoyl-CoA:acetyl-CoA C-butanoyltransferase | Acetyl-CoA + Butyryl-CoA <-> CoA + 3-Oxohexanoyl-CoA | cytosol | 2.3.1.16, 2.3.1.9 | CP010523_2_1381 or CP010523_2_2150 or CP010523_2_2710 or CP010523_2_2763 or CP010523_2_2782 or CP010523_2_4885 or CP010523_2_843 | -
(S)-Hydroxyhexanoyl-CoA:NAD+ oxidoreductase | NAD + (S)-Hydroxyhexanoyl-CoA <-> H+ + NADH + 3-Oxohexanoyl-CoA | cytosol | 1.1.1.35 | CP010523_2_1382 or CP010523_2_2784 or CP010523_2_4884 | -
Octanoyl-CoA:acetyl-CoA C-acyltransferase | Acetyl-CoA + Octanoyl-CoA <-> CoA + 3-Oxodecanoyl-CoA | cytosol | 2.3.1.16, 2.3.1.9 | CP010523_2_1381 or CP010523_2_2150 or CP010523_2_2710 or CP010523_2_2763 or CP010523_2_2782 or CP010523_2_4885 or CP010523_2_843 | -
(S)-Hydroxydecanoyl-CoA:NAD+ oxidoreductase | NAD + (S)-Hydroxydecanoyl-CoA <-> H+ + NADH + 3-Oxodecanoyl-CoA | cytosol | 1.1.1.35 | CP010523_2_1382 or CP010523_2_2784 or CP010523_2_4884 | -
myristoyl-CoA:acetylCoA C-myristoyltransferase | Acetyl-CoA + Myristoyl-CoA <-> CoA + 3-Oxopalmitoyl-CoA | cytosol | 2.3.1.16, 2.3.1.9 | CP010523_2_1381 or CP010523_2_2150 or CP010523_2_2710 or CP010523_2_2763 or CP010523_2_2782 or CP010523_2_4885 or CP010523_2_843 | -
(S)-3-Hydroxyhexadecanoyl-CoA:NAD+ oxidoreductase | NAD + (S)-3-Hydroxyhexadecanoyl-CoA <-> H+ + NADH + 3-Oxopalmitoyl-CoA | cytosol | 1.1.1.35 | CP010523_2_1382 or CP010523_2_2784 or CP010523_2_4884 | -
Decanoyl-CoA:acetyl-CoA C-acyltransferase | Acetyl-CoA + Decanoyl-CoA <-> CoA + 3-Oxododecanoyl-CoA | cytosol | 2.3.1.16, 2.3.1.9 | CP010523_2_1381 or CP010523_2_2150 or CP010523_2_2710 or CP010523_2_2763 or CP010523_2_2782 or CP010523_2_4885 or CP010523_2_843 | -
(S)-3-Hydroxydodecanoyl-CoA:NAD+ oxidoreductase | NAD + (S)-3-Hydroxydodecanoyl-CoA <-> H+ + NADH + 3-Oxododecanoyl-CoA | cytosol | 1.1.1.35 | CP010523_2_1382 or CP010523_2_2784 or CP010523_2_4884 | -
Hexanoyl-CoA:acetyl-CoA C-acyltransferase | Acetyl-CoA + Hexanoyl-CoA <-> CoA + 3-Oxooctanoyl-CoA | cytosol | 2.3.1.16, 2.3.1.9 | CP010523_2_1381 or CP010523_2_2150 or CP010523_2_2710 or CP010523_2_2763 or CP010523_2_2782 or CP010523_2_4885 or CP010523_2_843 | -
(S)-Hydroxyoctanoyl-CoA:NAD+ oxidoreductase | NAD + (S)-Hydroxyoctanoyl-CoA <-> H+ + NADH + 3-Oxooctanoyl-CoA | cytosol | 1.1.1.35 | CP010523_2_1382 or CP010523_2_2784 or CP010523_2_4884 | -
rxn03796 | CoA + Benzoyl acetyl-CoA <-> H+ + Acetyl-CoA + Benzoyl-CoA | cytosol | 2.3.1.16, 2.3.1.9 | CP010523_2_1381 or CP010523_2_2150 or CP010523_2_2710 or CP010523_2_2763 or CP010523_2_2782 or CP010523_2_4885 or CP010523_2_843 | -
Acyl-CoA:acetyl-CoA C-acyltransferase | Acetyl-CoA + Acyl-CoA <-> CoA + 3-Oxoacyl-CoA | cytosol | 2.3.1.16, 2.3.1.9 | CP010523_2_1381 or CP010523_2_2150 or CP010523_2_2710 or CP010523_2_2763 or CP010523_2_2782 or CP010523_2_4885 or CP010523_2_843 | -
(3S)-3-Hydroxyacyl-CoA:NAD+ oxidoreductase | NAD + (S)-3-Hydroxyacyl-CoA <-> H+ + NADH + 3-Oxoacyl-CoA | cytosol | 1.1.1.35 | CP010523_2_1382 or CP010523_2_2784 or CP010523_2_4884 | -
Lauroyl-CoA:acetyl-CoA C-acyltransferase | Acetyl-CoA + Lauroyl-CoA <-> CoA + 3-Oxotetradecanoyl-CoA | cytosol | 2.3.1.16, 2.3.1.9 | CP010523_2_1381 or CP010523_2_2150 or CP010523_2_2710 or CP010523_2_2763 or CP010523_2_2782 or CP010523_2_4885 or CP010523_2_843 | -
(S)-3-Hydroxytetradecanoyl-CoA:NAD+ oxidoreductase | H+ + NADH + 3-Oxotetradecanoyl-CoA -> NAD + (S)-3-Hydroxytetradecanoyl-CoA | cytosol | 1.1.1.35 | CP010523_2_1382 or CP010523_2_2784 or CP010523_2_4884 | -
rxn07681 | Acetyl-CoA + OPC6-CoA <-> CoA + 3-Oxo-OPC8-CoA | cytosol | 2.3.1.16, 2.3.1.9 | CP010523_2_1381 or CP010523_2_2150 or CP010523_2_2710 or CP010523_2_2763 or CP010523_2_2782 or CP010523_2_4885 or CP010523_2_843 | -
rxn07680 | NAD + 3-Hydroxy-OPC8-CoA <-> H+ + NADH + 3-Oxo-OPC8-CoA | cytosol | 1.1.1.35 | CP010523_2_1382 or CP010523_2_2784 or CP010523_2_4884 | -
rxn07685 | Acetyl-CoA + OPC4-CoA <-> CoA + 3-Oxo-OPC6-CoA | cytosol | 2.3.1.16, 2.3.1.9 | CP010523_2_1381 or CP010523_2_2150 or CP010523_2_2710 or CP010523_2_2763 or CP010523_2_2782 or CP010523_2_4885 or CP010523_2_843 | -
rxn07684 | NAD + 3-Hydroxy-OPC6-CoA <-> H+ + NADH + 3-Oxo-OPC6-CoA | cytosol | 1.1.1.35 | CP010523_2_1382 or CP010523_2_2784 or CP010523_2_4884 | -
rxn07689 | Acetyl-CoA + (+)-7-Isojasmonic acid CoA <-> CoA + 3-Oxo-OPC4-CoA | cytosol | 2.3.1.16, 2.3.1.9 | CP010523_2_1381 or CP010523_2_2150 or CP010523_2_2710 or CP010523_2_2763 or CP010523_2_2782 or CP010523_2_4885 or CP010523_2_843 | -
rxn07688 | NAD + 3-Hydroxy-OPC4-CoA <-> H+ + NADH + 3-Oxo-OPC4-CoA | cytosol | 1.1.1.35 | CP010523_2_1382 or CP010523_2_2784 or CP010523_2_4884 | -
rxn07727 | Acetyl-CoA + (4Z,7Z,10Z,13Z,16Z,19Z)-Docosahexaenoyl-CoA <-> CoA + (6Z,9Z,12Z,15Z,18Z,21Z)-3-Oxotetracosahexa-6,9,12,15,18,21-enoyl-CoA | cytosol | 2.3.1.16, 2.3.1.9 | CP010523_2_1381 or CP010523_2_2150 or CP010523_2_2710 or CP010523_2_2763 or CP010523_2_2782 or CP010523_2_4885 or CP010523_2_843 | -
rxn07743 | Acetyl-CoA + (4Z,7Z,10Z,13Z,16Z)-Docosapentaenoyl-CoA <-> CoA + (6Z,9Z,12Z,15Z,18Z)-3-Oxotetracosapenta-6,9,12,15,18-enoyl-CoA | cytosol | 2.3.1.16, 2.3.1.9 | CP010523_2_1381 or CP010523_2_2150 or CP010523_2_2710 or CP010523_2_2763 or CP010523_2_2782 or CP010523_2_4885 or CP010523_2_843 | -
7-methyl-3-oxo-6-octenoyl-CoA:acetyl-CoA C-acyltransferase | CoA + 7-Methyl-3-oxo-6-octenoyl-CoA <-> Acetyl-CoA + 5-Methylhex-4-enoyl-CoA | cytosol | 2.3.1.16, 2.3.1.9 | CP010523_2_1381 or CP010523_2_2150 or CP010523_2_2710 or CP010523_2_2763 or CP010523_2_2782 or CP010523_2_4885 or CP010523_2_843 | -
3-methylcrotonyl-CoA:acetyl-CoA C-acyltransferase | CoA + 5-Methyl-3-oxo-4-hexenoyl-CoA <-> H+ + Acetyl-CoA + Dimethylacryloyl-CoA | cytosol | 2.3.1.16, 2.3.1.9 | CP010523_2_1381 or CP010523_2_2150 or CP010523_2_2710 or CP010523_2_2763 or CP010523_2_2782 or CP010523_2_4885 or CP010523_2_843 | -
(S)-3-Hydroxybutanoyl-CoA:NAD+ oxidoreductase | NAD + (S)-3-Hydroxybutyryl-CoA <-> H+ + NADH + Acetoacetyl-CoA | cytosol | 1.1.1.35 | CP010523_2_1382 or CP010523_2_2784 or CP010523_2_4884 | -
3alpha,7alpha,24-trihydroxy-5beta-cholestanoyl-CoA:NAD+ oxidoreductase | NAD + 3alpha,7alpha,24-Trihydroxy-5beta-cholestanoyl-CoA <-> H+ + NADH + 3alpha,7alpha-Dihydroxy-5beta-24-oxocholestanoyl-CoA | cytosol | 1.1.1.35 | CP010523_2_1382 or CP010523_2_2784 or CP010523_2_4884 | -
acetyl-CoA C-acyltransferase, putative / 3-ketoacyl-CoA thiolase, putative | CoA + 3alpha,7alpha-Dihydroxy-5beta-24-oxocholestanoyl-CoA -> Propionyl-CoA + Chenodeoxyglycocholoyl-CoA | cytosol | 2.3.1.16, 2.3.1.9 | CP010523_2_1381 or CP010523_2_2150 or CP010523_2_2710 or CP010523_2_2763 or CP010523_2_2782 or CP010523_2_4885 or CP010523_2_843 | -
3alpha,7alpha,12alpha,24-tetrahydroxy-5beta-cholestanoyl-CoA:NAD+ oxidoreductase | NAD + 3alpha,7alpha,12alpha,24-Tetrahydroxy-5beta-cholestanoyl-CoA <-> H+ + NADH + 3alpha,7alpha,12alpha-Trihydroxy-5beta-24-oxocholestanoyl-CoA | cytosol | 1.1.1.35 | CP010523_2_1382 or CP010523_2_2784 or CP010523_2_4884 | -
3alpha,7alpha,12alpha,24-tetrahydroxy-5beta-cholestanoyl-CoA:NAD+ oxidoreductase | NAD + (24R,25R)-3alpha,7alpha,12alpha,24-Tetrahydroxy-5beta-cholestan-26- oyl-CoA <-> H+ + NADH + 3alpha,7alpha,12alpha-Trihydroxy-5beta-24-oxocholestanoyl-CoA | cytosol | 1.1.1.35 | CP010523_2_1382 or CP010523_2_2784 or CP010523_2_4884 | -
(3S)-3-Hydroxyacyl-CoA:NAD+ oxidoreductase | NAD + (Hydroxymethylphenyl)succinyl-CoA <-> H+ + NADH + Benzoylsuccinyl-CoA | cytosol | 1.1.1.35 | CP010523_2_1382 or CP010523_2_2784 or CP010523_2_4884 | -
(S)-3-hydroxyacyl-CoA:NAD+ oxidoreductase | H+ + NADH + 3-Oxoadipyl-CoA -> NAD + (3S)-3-Hydroxyadipyl-CoA | cytosol | 1.1.1.35 | CP010523_2_1382 or CP010523_2_2784 or CP010523_2_4884 | -
3-hydroxy-5-methylhex-4-enoyl-CoA:NAD+ oxidoreductase | NAD + 3-Hydroxy-5-methylhex-4-enoyl-CoA <-> H+ + NADH + 5-Methyl-3-oxo-4-hexenoyl-CoA | cytosol | 1.1.1.35 | CP010523_2_1382 or CP010523_2_2784 or CP010523_2_4884 | -
3-hydroxyacyl-CoA dehydrogenase (3-oxooctadecanoyl-CoA) | NAD + (S)-3-Hydroxyoctadecanoyl-CoA -> H+ + NADH + 3-Oxostearoyl-CoA | cytosol | 1.1.1.35 | CP010523_2_1382 or CP010523_2_2784 or CP010523_2_4884 | -
3-ketoacyl-CoA thiolase | CoA + 3-Oxostearoyl-CoA -> H+ + Acetyl-CoA + Palmitoyl-CoA | cytosol | 2.3.1.16, 2.3.1.9 | CP010523_2_1381 or CP010523_2_2150 or CP010523_2_2710 or CP010523_2_2763 or CP010523_2_2782 or CP010523_2_4885 or CP010523_2_843 | -
3-Hydroxy-2-methylpropanoate:NAD+ oxidoreductase | NAD + (2R)-3-hydroxy-2-methylpropanoate <-> H+ + NADH + (2S)-2-methyl-3-oxopropanoate | cytosol | 1.1.1.35 | CP010523_2_1382 or CP010523_2_2784 or CP010523_2_4884 | -

Genes: CP010523_2_1381, CP010523_2_2150, CP010523_2_2710, CP010523_2_2763, CP010523_2_2782, CP010523_2_4885, CP010523_2_843, CP010523_2_1382, CP010523_2_2784, CP010523_2_4884